One subsystem of Path2Models BMID000000141584, a genome-scale metabolic model of Bacillus thuringiensis subsp. finitimus (strain YBT-020): 2 reactions and 2 genes.
The model assigns no subsystems; reactions are grouped by the KEGG pathway of their KEGG reaction, so a group may be only a fragment of its pathway. Arrows are two-way because the pipeline did not curate directions.

reaction | equation | compartment | EC | gene rule | PMID
acetaldehyde:NAD+ oxidoreductase (CoA-acetylating) | H(+) + NADH(2-) + acetyl-CoA(4-) ⇌ CoA + acetaldehyde + NAD(+) | intracellular | 1.2.1.10 | YBT020_21530 | -
2-Hydroxy-5-methyl-cis,cis-muconate 2-Oxo-5-methyl-cis-muconate isomerase | 2-Hydroxy-5-methyl-cis,cis-muconate ⇌ 5-methyl-2-oxo-3-hexene-1,6-dioate | intracellular | 5.3.2.- | YBT020_26815 | -

Genes: YBT020_21530, YBT020_26815

Subsystem: Xylene degradation